Cardiolipin Biosynthesis CL(i-13:0/i-18:0/i-12:0/i-16:0) (SMP0058967, PW059902)

Organism: Homo sapiens
Category: Disease

Description:
Cardiolipin (CL) is an important component of the inner mitochondrial membrane where it constitutes about 20% of the total lipid composition. It is essential for the optimal function of numerous enzymes that are involved in mitochondrial energy metabolism. (Wikipedia) Cardiolipin biosynthesis occurs mainly in the mitochondria, but there also exists an alternative synthesis route for CDP-diacylglycerol that takes place in the endoplasmic reticulum. This second route may supplement this pathway. All membrane-localized enzymes are coloured dark green in the image. First, dihydroxyacetone phosphate (or glycerone phosphate) from glycolysis is used by the cytosolic enzyme glycerol-3-phosphate dehydrogenase [NAD(+)] to synthesize sn-glycerol 3-phosphate. Second, the mitochondrial outer membrane enzyme glycerol-3-phosphate acyltransferase esterifies an acyl-group to the sn-1 position of sn-glycerol 3-phosphate to form 1-acyl-sn-glycerol 3-phosphate (lysophosphatidic acid or LPA). Third, the enzyme 1-acyl-sn-glycerol-3-phosphate acyltransferase converts LPA into phosphatidic acid (PA or 1,2-diacyl-sn-glycerol 3-phosphate) by esterifying an acyl-group to the sn-2 position of the glycerol backbone. PA is then transferred to the inner mitochondrial membrane to continue cardiolipin synthesis. Fourth, magnesium-dependent phosphatidate cytidylyltransferase catalyzes the conversion of PA into CDP-diacylglycerol. Fifth, CDP-diacylglycerol--glycerol-3-phosphate 3-phosphatidyltransferase synthesizes phosphatidylglycerophosphate (PGP). Sixth, phosphatidylglycerophosphatase and protein-tyrosine phosphatase dephosphorylates PGP to form phosphatidylglycerol (PG). Last, cardiolipin synthase catalyzes the synthesis of cardiolipin by transferring a phosphatidyl group from a second CDP-diacylglycerol to PG. It requires a divalent metal cation cofactor. Newly synthesized cardiolipins undergo remodeling, a process carried out by the enzyme tafazzin. A mutated tafazzin gene disrupts this post-synthetic remodeling and causes Barth syndrome (BTHS), an X-linked human disease (PMID: 16973164). BTHS patients seem to lack acyl specificity and consequently, many potential cardiolipin species can exist (PMID: 16226238).

Reactions and transport:
1. NADH + Dihydroxyacetone phosphate + Hydrogen Ion => NAD + Glycerol 3-phosphate; catalysed by Glycerol-3-phosphate dehydrogenase [NAD(+)], cytoplasmic (GPD1)
2. Isotridecanoyl-CoA + Glycerol 3-phosphate => Coenzyme A + LPA(i-13:0/0:0); catalysed by Glycerol-3-phosphate acyltransferase 1, mitochondrial (GPAM)
3. LPA(i-13:0/0:0) + Isooctadecanoyl-CoA => Coenzyme A + PA(i-13:0/i-18:0); catalysed by 1-acyl-sn-glycerol-3-phosphate acyltransferase epsilon (AGPAT5)
4. Cytidine triphosphate + PA(i-13:0/i-18:0) => CDP-DG(i-13:0/i-18:0) + Pyrophosphate; catalysed by Phosphatidate cytidylyltransferase 2 (CDS2); EC 2.7.7.41
5. CDP-DG(i-13:0/i-18:0) + Glycerol 3-phosphate => Cytidine monophosphate + PGP(i-13:0/i-18:0); catalysed by CDP-diacylglycerol--glycerol-3-phosphate 3-phosphatidyltransferase, mitochondrial (PGS1); EC 2.7.8.5
6. PGP(i-13:0/i-18:0) + Water => PG(i-13:0/i-18:0) + Phosphate; catalysed by Phosphatidylglycerophosphatase and protein-tyrosine phosphatase 1 (PTPMT1)
7. CDP-DG(i-12:0/i-16:0) + PG(i-13:0/i-18:0) => Cytidine monophosphate + CL(i-13:0/i-18:0/i-12:0/i-16:0); catalysed by Cardiolipin synthase (CRLS1)

Linked pathways:
Glycolysis via Dihydroxyacetone phosphate

Proteins:
Phosphatidate cytidylyltransferase 2 (CDS2, O95674); Cardiolipin synthase (CRLS1, Q9UJA2); CDP-diacylglycerol--glycerol-3-phosphate 3-phosphatidyltransferase, mitochondrial (PGS1, Q32NB8); Glycerol-3-phosphate acyltransferase 1, mitochondrial (GPAM, Q9HCL2); Glycerol-3-phosphate dehydrogenase [NAD(+)], cytoplasmic (GPD1, P21695); Phosphatidylglycerophosphatase and protein-tyrosine phosphatase 1 (PTPMT1, Q8WUK0); 1-acyl-sn-glycerol-3-phosphate acyltransferase epsilon (AGPAT5, Q9NUQ2)

Metabolites:
CDP-DG(i-12:0/i-16:0); CDP-DG(i-13:0/i-18:0); CL(i-13:0/i-18:0/i-12:0/i-16:0); Coenzyme A; Cytidine monophosphate; Cytidine triphosphate; Dihydroxyacetone phosphate; Glycerol 3-phosphate; Hydrogen Ion; Isooctadecanoyl-CoA; Isotridecanoyl-CoA; LPA(i-13:0/0:0); NAD; NADH; PA(i-13:0/i-18:0); PG(i-13:0/i-18:0); PGP(i-13:0/i-18:0); Phosphate; Pyrophosphate; Water

References:
PMID 16678169, PMID 21173190, PMID 22409430, PMID 18238778, PMID 16460752, PMID 24549054, PMID 7772607, PMID 14702039, PMID 17974005